Clostridioides_4 (cgj-tang/MAMBO_MCMC_run): Atrazine degradation
Organism: Clostridioides difficile BI1
4 reactions and 4 genes.
The model file names no subsystems; reactions are grouped by the subsystem or pathway that their identifiers have in BiGG, VMH, KEGG or MetaCyc, so a group may be only a fragment of its pathway.

reaction | equation | compartment | EC | gene rule | PMID
rxn04779 | H2O + H+ + Cyromazine ⇌ NH3 + N-Cyclopropylammeline | cytosol_0 | 3.5.4.- | (fig|699034.5.peg.3493) or (fig|699034.5.peg.1892) | -
rxn04780 | H2O + H+ + N-Cyclopropylammeline ⇌ NH3 + N-Cyclopropylammelide | cytosol_0 | 3.5.4.- | (fig|699034.5.peg.1892) or (fig|699034.5.peg.3493) | -
rxn04781 | H2O + H+ + N-Cyclopropylammelide ⇌ Cyanuric acid + Cyclopropylamine | cytosol_0 | 3.5.4.- | (fig|699034.5.peg.3493) or (fig|699034.5.peg.1892) | -
biuret amidohydrolase | H2O + Biuret ⇌ NH3 + Allophanate | cytosol_0 | 3.5.1.84 | (fig|699034.5.peg.2588) or (fig|699034.5.peg.1789) | -

Genes: fig|699034.5.peg.3493, fig|699034.5.peg.1892, fig|699034.5.peg.2588, fig|699034.5.peg.1789